D-Alanine metabolism in Campylobacter jejuni subsp. jejuni 00-2544
Subsystem of 1383068.3 (emmamglass/Bacterial_Pathogens_GENRE_Database), a genome-scale metabolic model of Campylobacter jejuni subsp. jejuni 00-2544. It holds 3 reactions and 4 genes.
The model file names no subsystems; reactions are grouped by the subsystem or pathway that their identifiers have in BiGG, VMH, KEGG or MetaCyc, so a group may be only a fragment of its pathway.
Identifiers like cff:CFF8240_1464 are KEGG genes, often of other species, which seem to stand in for this genome's matching genes.

1. ALAR (rxn38030_c), EC 5.1.1.1
   L-Alanine <=> D-Alanine  (cytosol)
   Genes: cje:Cj0905c

2. D-Alanine:poly(ribitol phosphate) ligase (AMP-forming) (rxn06227_c), EC 6.1.1.13
   D-Alanine + (Ribitol phosphate)n + ATP <=> O-D-Alanyl-poly(ribitol phosphate) + PPi + AMP + H+  (cytosol)
   Genes: cff:CFF8240_1464 or cjb:BN148_1307

3. ALAALAr (rxn38070_c), EC 6.3.2.4
   ATP + 2 D-Alanine => ADP + Phosphate + H+ + Ala-Ala  (cytosol)
   Genes: cjej:N564_00777